A KEGG organism pathway
Organism: Campylobacter lari subsp. concheus LMG 11760 (Prokaryotes > Bacteria > Campylobacterota > Campylobacter)
Genes are placed on KEGG's reference pathway by orthology. The organism may not use every step.
Only part of this genome's gene assignments is listed here.

## Reaction sequence 1
1. Acetyl-CoA <=> Acetyl phosphate. Acetyl-CoA + Orthophosphate <=> CoA + Acetyl phosphate (R00230, EC 2.3.1.8). Catalysed by phosphate acetyltransferase: pta (CONCH_0648).
2. Acetyl phosphate <=> Acetate. ATP + Acetate <=> ADP + Acetyl phosphate (R00315, EC 2.7.2.1). Catalysed by acetate kinase: ackA (CONCH_0649).

Name of this pathway: Taurine and hypotaurine metabolism - Campylobacter lari subsp. concheus LMG 11760
KEGG pathway cll00430
Class: Metabolism > Metabolism of other amino acids

## Modules complete in this genome
Phosphate acetyltransferase-acetate kinase pathway, acetyl-CoA => acetate (M00579)
